One subsystem of AGORA2 Bacillus cereus BAG5X12 1, a genome-scale metabolic model of Bacillus cereus BAG5X12 1, version 2.01: 36 reactions and 64 genes.

1. 6-phospho-beta-glucosidase, EC 3.2.1.86
   H2O + Salicin 6-phosphate → 2-(Hydroxymethyl)phenol + D-Glucose 6-phosphate  (cytosol)
   Genes: WP_000145762.1 or IEG_RS24205

2. alpha-D-Glucose 6-phosphate ketol-isomerase, EC 5.3.1.9
   D-Glucose 6-phosphate ⇌ beta-D-glucose 6-phosphate  (cytosol)
   Genes: IEG_RS22735 or WP_000103658.1

3. beta-D-Glucose 6-phosphate ketol-isomerase, EC 5.3.1.9
   beta-D-glucose 6-phosphate ⇌ D-Fructose 6-phosphate  (cytosol)
   Genes: WP_000103658.1 or IEG_RS22735

4. Phosphofructokinase, EC 2.7.1.11
   ATP + D-Fructose 6-phosphate → ADP + D-Fructose 1,6-bisphosphate + H+  (cytosol)
   Genes: 1053190.3.349_22.peg

5. Fructose-Bisphosphate Aldolase, EC 4.1.2.13
   D-Fructose 1,6-bisphosphate ⇌ Dihydroxyacetone phosphate + Glyceraldehyde 3-phosphate  (cytosol)
   Genes: 1053190.3.4944_5.peg

6. Triose-Phosphate Isomerase, EC 5.3.1.1
   Dihydroxyacetone phosphate ⇌ Glyceraldehyde 3-phosphate  (cytosol)
   Genes: 1053190.3.4717_45.peg

7. glyceraldehyde-3-phosphate dehydrogenase (NADP+) irreversible
   Glyceraldehyde 3-phosphate + H2O + NADP+ → 3-Phospho-D-glycerate + 2 H+ + NADPH  (cytosol)
   Genes: IEG_RS19950

8. Phosphoglycerate Kinase, EC 2.7.2.3
   3-Phospho-D-glycerate + ATP ⇌ 3-Phospho-D-glyceroyl phosphate + ADP  (cytosol)
   Genes: 1053190.3.4718_30.peg

9. Diphosphoglyceromutase, EC 5.4.2.4
   3-Phospho-D-glyceroyl phosphate ⇌ 2,3-bisphosphonato-D-glycerate(5-) + H+  (cytosol)
   Genes: IEG_RS03465

10. Glyceraldehyde-3-Phosphate Dehydrogenase, EC 1.2.1.12, 1.2.1.59
   Glyceraldehyde 3-phosphate + NAD+ + phosphate ⇌ 3-Phospho-D-glyceroyl phosphate + H+ + NADH  (cytosol)

11. D-Glyceraldehyde-3-phosphate:NADP+ oxidoreductase(phosphorylating), EC 1.2.1.13, 1.2.1.59
   Glyceraldehyde 3-phosphate + NADP+ + phosphate ⇌ 3-Phospho-D-glyceroyl phosphate + H+ + NADPH  (cytosol)
   Genes: 1053190.3.365_15.peg or 1053190.3.3986_12.peg

12. Phosphoglycerate Mutase, EC 5.4.2.1, 5.4.2.11, 5.4.2.12
   D-Glycerate 2-phosphate ⇌ 3-Phospho-D-glycerate  (cytosol)
   Genes: 1053190.3.2512_33.peg or 1053190.3.4716_34.peg

13. Fructose-Bisphosphatase, EC 3.1.3.11
   D-Fructose 1,6-bisphosphate + H2O → D-Fructose 6-phosphate + phosphate  (cytosol)
   Genes: 1053190.3.4578_10.peg or 1053190.3.4942_10.peg

14. Glucose-6-Phosphate Isomerase, EC 5.3.1.9
   D-Glucose 6-phosphate ⇌ D-Fructose 6-phosphate  (cytosol)
   Genes: 1053190.3.4505_27.peg

15. Phosphoglucomutase, EC 5.4.2.2, 5.4.2.5, 5.4.2.8
   D-Glucose 1-phosphate ⇌ D-Glucose 6-phosphate  (cytosol)
   Genes: WP_001104222.1

16. Salicin 6 phosphate glucohydrolase, EC 3.2.1.86
   H2O + Salicin 6-phosphate → 2-(Hydroxymethyl)phenol + beta-D-glucose 6-phosphate  (cytosol)
   Genes: (WP_000145762.1 or IEG_RS24205) or (IEG_RS24205 or WP_000145762.1)

17. Arbutin 6-phosphate glucohydrolase, EC 3.2.1.86
   Arbutin 6-phosphate + H2O → D-Glucose 6-phosphate + Hydroquinone  (cytosol)
   Genes: WP_000145762.1 or IEG_RS24205

18. Arbutin 6-phosphate glucohydrolase, EC 3.2.1.86
   Arbutin 6-phosphate + H2O → beta-D-glucose 6-phosphate + Hydroquinone  (cytosol)
   Genes: (WP_000145762.1 or IEG_RS24205) or (IEG_RS24205 or WP_000145762.1)

19. alcohol dehydrogenase (ethanol), EC 1.1.1.1, 1.1.1.71
   Ethanol + NAD+ ⇌ Acetaldehyde + H+ + NADH  (cytosol)
   Genes: (IEG_RS25800 or WP_000644550.1 or WP_000438842.1 or WP_000580475.1 or IEG_RS11385 or IEG_RS13525 or IEG_RS02950 or WP_000645261.1 or WP_001158670.1) or (IEG_RS25800 or WP_000644550.1 or WP_000438842.1 or WP_000580475.1 or IEG_RS11385 or IEG_RS02950 or IEG_RS13525 or WP_000645261.1 or WP_001158670.1)

20. Aldehyde Dehydrogenase (Acetaldehyde, NAD), EC 1.2.1.3, 1.2.1.5
   Acetaldehyde + H2O + NAD+ → Acetate + 2 H+ + NADH  (cytosol)
   Genes: WP_000716459.1 or WP_000028382.1 or IEG_RS07075 or IEG_RS17840

21. Acetyl Coenzyme A Synthetase, EC 6.2.1.1
   Acetate + ATP + CoA → Acetyl-CoA + AMP + Diphosphate  (cytosol)
   Genes: IEG_RS01535

22. pyruvate dehydrogenase (dihydrolipoamide) reversible, EC 2.3.1.12
   S-Acetyldihydrolipoamide + CoA ⇌ Acetyl-CoA + dihydrolipoamide  (cytosol)
   Genes: IEG_RS04985 or IEG_RS10770

23. pyruvate dehydrogenase (dihydrolipoamide dehydrogenase), EC 1.8.1.4
   dihydrolipoamide + NAD+ → H+ + lipoamide + NADH  (cytosol)
   Genes: IEG_RS03980 or IEG_RS04990 or IEG_RS10775

24. Thiamin diphosphate carboxylase
   Acetaldehyde + Thiamine diphosphate ⇌ Hydroxy ethyl Thiamin diphosphate  (cytosol)
   Genes: IEG_RS12610 or IEG_RS12610

25. aldehyde dehydrogenase D glyceraldehyde NAD
   D-Glyceraldehyde + H2O + NAD+ → D-glycerate + 2 H+ + NADH  (cytosol)
   Genes: WP_000716459.1 or WP_000028382.1 or IEG_RS17840 or IEG_RS07075

26. 6-phospho-beta-glucosidase, EC 3.2.1.86
   6-Phospho-beta-D-glucosyl-(1,4)-D-glucose + H2O → D-Glucose 6-phosphate + D-glucose  (cytosol)
   Genes: (IEG_RS24205 or WP_000145762.1) or (IEG_RS24205 or WP_000145762.1)

27. Hexokinase (D-Glucose:ATP), EC 2.7.1.1, 2.7.1.2
   ATP + D-glucose → ADP + D-Glucose 6-phosphate + H+  (cytosol)
   Genes: WP_000391701.1 or IEG_RS03485

28. Enolase, EC 4.2.1.11
   D-Glycerate 2-phosphate ⇌ H2O + Phosphoenolpyruvate  (cytosol)
   Genes: 1053190.3.4715_3.peg

29. Pyruvate Kinase, EC 2.7.1.40
   ADP + H+ + Phosphoenolpyruvate → ATP + Pyruvate  (cytosol)
   Genes: 1053190.3.1616_36.peg or 1053190.3.350_36.peg

30. L-Lactate Dehydrogenase, EC 1.1.1.27
   L-lactate + NAD+ ⇌ H+ + NADH + Pyruvate  (cytosol)
   Genes: (IEG_RS23250 or WP_000715340.1 or WP_000715321.1 or IEG_RS15040 or IEG_RS00475 or WP_000820650.1) or (IEG_RS23250 or WP_000715340.1 or WP_000820650.1 or IEG_RS15040 or WP_000715321.1 or IEG_RS00475)

31. phosphoenolpyruvate synthase, EC 2.7.9.2
   ATP + H2O + Pyruvate → AMP + 2 H+ + Phosphoenolpyruvate + phosphate  (cytosol)
   Genes: IEG_RS09175 or WP_000094218.1

32. fructose-1-phosphate kinase, EC 2.7.1.56
   ATP + D-Fructose 1-phosphate → ADP + D-Fructose 1,6-bisphosphate + H+  (cytosol)
   Genes: unknown gene and (IEG_RS06245 or WP_000640830.1)

33. glucose-1-phosphate adenylyltransferase, EC 2.7.7.27
   ATP + D-Glucose 1-phosphate + H+ → ADP alpha-D-glucoside(2-) + Diphosphate  (cytosol)
   Genes: (WP_000504164.1 or IEG_RS00490 or WP_000057606.1) and IEG_RS00495

34. ATPD-glucose 6-phosphotransferase, EC 2.7.1.1
   ATP + beta D-glucose → ADP + beta-D-glucose 6-phosphate + H+  (cytosol)
   Genes: IEG_RS03485 or WP_000391701.1

35. 3-Phospho-D-erythronate hydro-lyase
   3-Phospho-D-erythronate ⇌ H2O + Phosphoenol-4-deoxy-3-tetrulosonate  (cytosol)
   Genes: WP_000403278.1 or IEG_RS00570

36. Phosphofructokinase, EC 2.7.1.11
   ATP + D-Tagatose 6-phosphate → ADP + H+ + D-Tagatose 1,6-biphosphate  (cytosol)
   Genes: (unknown gene and (WP_000640830.1 or IEG_RS06245)) or IEG_RS01850 or (IEG_RS00050 or IEG_RS00055 or WP_000148218.1) or WP_002084123.1

Genes: WP_000145762.1, IEG_RS24205, IEG_RS01535, IEG_RS25800, WP_000644550.1, WP_000438842.1, WP_000580475.1, IEG_RS11385, IEG_RS13525, IEG_RS02950, WP_000645261.1, WP_001158670.1, WP_000716459.1, WP_000028382.1, IEG_RS07075, IEG_RS17840, IEG_RS03465, IEG_RS19950, 1053190.3.4715_3.peg, 1053190.3.4944_5.peg, 1053190.3.4578_10.peg, 1053190.3.4942_10.peg, IEG_RS06245, WP_000640830.1, IEG_RS22735, WP_000103658.1, 1053190.3.365_15.peg, 1053190.3.3986_12.peg, WP_000504164.1, IEG_RS00490, WP_000057606.1, IEG_RS00495, WP_000391701.1, IEG_RS03485, IEG_RS23250, WP_000715340.1, WP_000715321.1, IEG_RS15040, IEG_RS00475, WP_000820650.1, IEG_RS04985, IEG_RS10770, IEG_RS03980, IEG_RS04990, IEG_RS10775, WP_000403278.1, IEG_RS00570, 1053190.3.349_22.peg, IEG_RS01850, IEG_RS00050, IEG_RS00055, WP_000148218.1, WP_002084123.1, 1053190.3.4505_27.peg, 1053190.3.4718_30.peg, 1053190.3.2512_33.peg, 1053190.3.4716_34.peg, WP_001104222.1, IEG_RS09175, WP_000094218.1, 1053190.3.1616_36.peg, 1053190.3.350_36.peg, IEG_RS12610, 1053190.3.4717_45.peg

Subsystem: Glycolysis/gluconeogenesis